# Cardiolipin Biosynthesis CL(11:0/a-13:0/19:0/i-19:0) (PW187492)

Organism: Homo sapiens
Category: Metabolic

## Summary
Cardiolipin (CL) is an important component of the inner mitochondrial membrane where it constitutes about 20% of the total lipid composition. It is essential for the optimal function of numerous enzymes that are involved in mitochondrial energy metabolism (Wikipedia). Cardiolipin biosynthesis occurs mainly in the mitochondria, but there also exists an alternative synthesis route for CDP-diacylglycerol that takes place in the endoplasmic reticulum. This second route may supplement this pathway. All membrane-localized enzymes are coloured dark green in the image. First, dihydroxyacetone phosphate (or glycerone phosphate) from glycolysis is used by the cytosolic enzyme glycerol-3-phosphate dehydrogenase [NAD(+)] to synthesize sn-glycerol 3-phosphate. Second, the mitochondrial outer membrane enzyme glycerol-3-phosphate acyltransferase esterifies an acyl-group to the sn-1 position of sn-glycerol 3-phosphate to form 1-acyl-sn-glycerol 3-phosphate (lysophosphatidic acid or LPA). Third, the enzyme 1-acyl-sn-glycerol-3-phosphate acyltransferase converts LPA into phosphatidic acid (PA or 1,2-diacyl-sn-glycerol 3-phosphate) by esterifying an acyl-group to the sn-2 position of the glycerol backbone. PA is then transferred to the inner mitochondrial membrane to continue cardiolipin synthesis. Fourth, magnesium-dependent phosphatidate cytidylyltransferase catalyzes the conversion of PA into CDP-diacylglycerol. Fifth, CDP-diacylglycerol--glycerol-3-phosphate 3-phosphatidyltransferase synthesizes phosphatidylglycerophosphate (PGP). Sixth, phosphatidylglycerophosphatase and protein-tyrosine phosphatase dephosphorylates PGP to form phosphatidylglycerol (PG). Last, cardiolipin synthase catalyzes the synthesis of cardiolipin by transferring a phosphatidyl group from a second CDP-diacylglycerol to PG. It requires a divalent metal cation cofactor.

## References
PMID 16678169, PMID 21173190, PMID 22409430, PMID 16460752